citrate degradation in an organism or community that the file does not name
Subsystem of GCA_000018045.1 (dienerlab/2026_strain_course), a genome-scale metabolic model of an organism or community that the file does not name. It holds 3 reactions and 3 genes.

1. 1-hydroxyphenazine synthase (rxn13787_c0), EC 4.1.3.34
   H+ + O2 + NADH + phenazine-1-carboxylic acid <=> H2O + CO2 + NAD + 1-hydroxyphenazine  (cytosol)
   Genes: (CP000822_1_2099 and CP000822_1_2100) or CP000822_1_2783

2. (3S)-citryl-CoA oxaloacetate-lyase (acetyl-CoA-forming) (rxn00259_c0), EC 4.1.3.34
   (3S)-Citryl-CoA <=> H+ + Acetyl-CoA + Oxaloacetate  (cytosol)
   Genes: CP000822_1_2099 and CP000822_1_2100

3. Acetyl-CoA:citrate CoA-transferase (rxn00972_c0), EC 2.8.3.10
   H+ + Acetyl-CoA + Citrate => Acetate + (3S)-Citryl-CoA  (cytosol)
   Genes: CP000822_1_2099 and CP000822_1_2100

Genes: CP000822_1_2099, CP000822_1_2100, CP000822_1_2783